guanosine nucleotides degradation III in an organism or community that the file does not name
Subsystem of GCA_042849935.1 (dienerlab/2026_strain_course), a genome-scale metabolic model of an organism or community that the file does not name. It holds 12 reactions and 4 genes.

1. Adenosine:phosphate alpha-D-ribosyltransferase (rxn01138_c0), EC 2.4.2.1
   Phosphate + Adenosine <-> Adenine + Ribose 1-phosphate  (cytosol)
   Genes: BAABZL010000001_1_3324 or BAABZL010000001_1_5288
   KEGG R01561; MetaNetX MNXR103343

2. Deoxyadenosine:orthophosphate ribosyltransferase (rxn01859_c0), EC 2.4.2.1
   Phosphate + Deoxyadenosine <-> Adenine + deoxyribose-1-phosphate  (cytosol)
   Genes: BAABZL010000001_1_3324 or BAABZL010000001_1_5288
   KEGG R02557; MetaNetX MNXR103344

3. Deoxyguanosine:orthophosphate ribosyltransferase (rxn01446_c0), EC 2.4.2.2, 2.4.2.4
   Phosphate + Deoxyguanosine <-> Guanine + deoxyribose-1-phosphate  (cytosol)
   Genes: BAABZL010000001_1_2415 or BAABZL010000001_1_3324 or BAABZL010000001_1_5288
   KEGG R01969; MetaNetX MNXR103346

4. Guanine aminohydrolase (rxn01225_c0), EC 3.5.4.3
   H2O + H+ + Guanine -> NH3 + XAN  (cytosol)
   Genes: BAABZL010000001_1_4348
   KEGG R01676; MetaNetX MNXR100464

5. guanosine:phosphate alpha-D-ribosyltransferase (rxn01548_c0), EC 2.4.2.1
   Phosphate + Guanosine <-> Ribose 1-phosphate + Guanine  (cytosol)
   Genes: BAABZL010000001_1_3324 or BAABZL010000001_1_5288
   KEGG R02147; MetaNetX MNXR103345

6. inosine:phosphate alpha-D-ribosyltransferase (rxn01358_c0), EC 2.4.2.1
   Phosphate + Inosine <-> Ribose 1-phosphate + HYXN  (cytosol)
   Genes: BAABZL010000001_1_3324 or BAABZL010000001_1_5288
   KEGG R01863; MetaNetX MNXR103347

7. Deoxyinosine:orthophosphate ribosyltransferase (rxn01985_c0), EC 2.4.2.2, 2.4.2.4
   Phosphate + Deoxyinosine <-> HYXN + deoxyribose-1-phosphate  (cytosol)
   Genes: BAABZL010000001_1_2415 or BAABZL010000001_1_3324 or BAABZL010000001_1_5288
   KEGG R02748; MetaNetX MNXR103348

8. deoxyuridine:orthophosphate 2-deoxy-D-ribosyltransferase (rxn01799_c0), EC 2.4.2.2, 2.4.2.4
   Phosphate + Deoxyuridine <-> Uracil + deoxyribose-1-phosphate  (cytosol)
   Genes: BAABZL010000001_1_2415 or BAABZL010000001_1_3324 or BAABZL010000001_1_5288
   KEGG R02484; MetaNetX MNXR97818

9. purine-nucleoside:phosphate ribosyltransferase (rxn01684_c0), EC 2.4.2.1
   Phosphate + Nebularine <-> Ribose 1-phosphate + Purine  (cytosol)
   Genes: BAABZL010000001_1_3324 or BAABZL010000001_1_5288
   KEGG R08368; MetaNetX MNXR103350

10. N-Ribosylnicotinamide:orthophosphate ribosyltransferase (rxn01646_c0), EC 2.4.2.1
   Phosphate + N-Ribosylnicotinamide -> H+ + Ribose 1-phosphate + Nicotinamide  (cytosol)
   Genes: BAABZL010000001_1_3324 or BAABZL010000001_1_5288
   KEGG R02294; MetaNetX MNXR103048

11. Nicotinate D-ribonucleoside:orthophosphate ribosyltransferase (rxn01647_c0), EC 2.4.2.1
   Phosphate + Nicotinate D-ribonucleoside -> H+ + Ribose 1-phosphate + Niacin  (cytosol)
   Genes: BAABZL010000001_1_3324 or BAABZL010000001_1_5288
   KEGG R02295; MetaNetX MNXR102011

12. Xanthosine:orthophosphate ribosyltransferase (rxn01649_c0), EC 2.4.2.1
   Phosphate + Xanthosine -> Ribose 1-phosphate + XAN  (cytosol)
   Genes: BAABZL010000001_1_3324 or BAABZL010000001_1_5288
   KEGG R02297; MetaNetX MNXR103349